Cholesterol degradation in an organism or community that the file does not name
Subsystem of SRR9222366.asm1 (Gibbons-Lab/2021_microbiome_course_data), a genome-scale metabolic model of an organism or community that the file does not name. It holds 29 reactions and 4 genes.
The model file names no subsystems; reactions are grouped by the subsystem or pathway that their identifiers have in BiGG, VMH, KEGG or MetaCyc, so a group may be only a fragment of its pathway.

1. MNXR19104
   Chsterol c + NAD+ -> Cholest-4-en-3-one + H+ + NADH  (cytosol)

2. MNXR19061
   Cholest-4-en-3-one + NADH + O2 -> H+ + H2O + 26-Hydroxycholest-4-en-3-one + NAD+  (cytosol)

3. CYP2
   26-Hydroxycholest-4-en-3-one + NAD+ -> H+ + NADH + 26-Oxocholest-4-en-3-one  (cytosol)

4. CYP3
   H+ + NADH + O2 + 26-Oxocholest-4-en-3-one -> 26-Carboxycholest-4-en-3-one + H2O + NAD+  (cytosol)

5. MNXR86378
   ATP + 26-Carboxycholest-4-en-3-one + CoA + 3 H+ -> ADP + CoA-cholest-4-en-3-one C8 side chain + Phosphate  (cytosol)
   Genes: k79_5393_32

6. MNXR87732
   CoA-cholest-4-en-3-one C8 side chain + FAD -> CoA-24-ene-cholest-4-en-3-one C8 side chain + FADH2  (cytosol)
   Genes: k79_6124_32

7. ECHA191
   CoA-24-ene-cholest-4-en-3-one C8 side chain + H2O <-> CoA-24-hydroxy-cholest-4-en-3-one C8 side chain  (cytosol)

8. FADB2
   CoA-24-hydroxy-cholest-4-en-3-one C8 side chain + NAD+ -> H+ + NADH + CoA-24-one-cholest-4-en-3-one C8 side chain  (cytosol)

9. MNXR76950
   CoA + CoA-24-one-cholest-4-en-3-one C8 side chain -> CoA-cholest-4-en-3-one C5 side chain + Propanoyl-CoA  (cytosol)

10. MNXR87732
   CoA-cholest-4-en-3-one C5 side chain + FAD -> CoA-22-ene-cholest-4-en-3-one C5 side chain + FADH2  (cytosol)

11. ECHA192
   CoA-22-ene-cholest-4-en-3-one C5 side chain + H2O <-> CoA-22-hydroxy-cholest-4-en-3-one C5 side chain  (cytosol)

12. FADB3
   CoA-22-hydroxy-cholest-4-en-3-one C5 side chain + NAD+ -> H+ + NADH + CoA-22-one-cholest-4-en-3-one C5 side chain  (cytosol)

13. MNXR22325
   CoA + CoA-22-one-cholest-4-en-3-one C5 side chain -> Acetyl-CoA + CoA-cholest-4-en-3-one C3 side chain  (cytosol)

14. MNXR87738
   CoA-cholest-4-en-3-one C3 side chain + FAD + H+ -> CoA-20-ene-cholest-4-en-3-one C5 side chain + FADH2  (cytosol)

15. ECHA193
   CoA-20-ene-cholest-4-en-3-one C5 side chain + H2O <-> CoA-20-hydroxy-cholest-4-en-3-one C5 side chain  (cytosol)

16. MNXR76960
   CoA-20-hydroxy-cholest-4-en-3-one C5 side chain -> Androst-4-ene-3,17-dione + 4 H+ + Propanoyl-CoA  (cytosol)

17. MNXR85993
   Androst-4-ene-3,17-dione + NAD+ -> Androsta-1,4-diene-3,17-dione + H+ + NADH  (cytosol)
   Genes: k79_5393_81

18. R09860
   Androsta-1,4-diene-3,17-dione + H+ + NADH + O2 -> 9alpha-Hydroxyandrosta-1,4-diene-3,17-dione + H2O + NAD+  (cytosol)

19. MNXR19078
   9alpha-Hydroxyandrosta-1,4-diene-3,17-dione -> Secophenol  (cytosol)

20. MNXR75761
   Secophenol + Reduced FMN + O2 -> 3,4-Dihydroxy-9,10-secoandrosta-1,3,5(10)-triene-9,17-dione + FMN C17H19N4O9P + H2O  (cytosol)

21. R04597
   3,4-Dihydroxy-9,10-secoandrosta-1,3,5(10)-triene-9,17-dione + O2 -> 9,10-disecoandrosta-1(10),2-dien-4-oate  (cytosol)

22. MNXR76953
   9,10-disecoandrosta-1(10),2-dien-4-oate + H2O -> (2Z,4Z)-2-Hydroxyhexa-2,4-dienoic acid + 3-[(3aS,4S,7aS)-7a-Methyl-1,5-dioxo-octahydro-1H-inden-4-yl]propanoic acid  (cytosol)

23. R09960
   H2O + (2Z,4Z)-2-Hydroxyhexa-2,4-dienoic acid -> 4-Hydroxy-2-oxohexanoic acid + H+  (cytosol)

24. MNXR22341
   ATP + CoA + 3 H+ + 3-[(3aS,4S,7aS)-7a-Methyl-1,5-dioxo-octahydro-1H-inden-4-yl]propanoic acid -> AMP + 3-[(3aS,4S,7aS)-7a-Methyl-1,5-dioxo-octahydro-1H-inden-4-yl]propanoyl-CoA; + Diphosphate  (cytosol)
   Genes: k79_4756_26

25. HIPB
   H+ + 3-[(3aS,4S,7aS)-7a-Methyl-1,5-dioxo-octahydro-1H-inden-4-yl]propanoyl-CoA; + NADH -> 5-hydroxy-3-[(3aS,4S,5R,7aS)-7a-methyl-1,5-dioxo-octahydro-1H-inden-4-yl]propanoyl-CoA + NAD+  (cytosol)

26. MNXR87739
   5-hydroxy-3-[(3aS,4S,5R,7aS)-7a-methyl-1,5-dioxo-octahydro-1H-inden-4-yl]propanoyl-CoA + FAD -> FADH2 + (2E)-3-[(3aS,4S,5R,7aS)-5-hydroxy-7a-methyl-1-oxo-octahydro-1H-inden-4-yl]prop-2-enoyl-CoA  (cytosol)

27. MNXR84970
   H2O + (2E)-3-[(3aS,4S,5R,7aS)-5-hydroxy-7a-methyl-1-oxo-octahydro-1H-inden-4-yl]prop-2-enoyl-CoA -> 3-[(3aS,4S,5R,7aS)-5-hydroxy-7a-methyl-1-oxo-octahydro-1H-inden-4-yl]-3-hydroxypropanoyl-CoA  (cytosol)

28. MNXR22345
   3-[(3aS,4S,5R,7aS)-5-hydroxy-7a-methyl-1-oxo-octahydro-1H-inden-4-yl]-3-hydroxypropanoyl-CoA + NAD+ -> H+ + 3-[(3aS,4S,5R,7aS)-5-hydroxy-7a-methyl-1-oxo-octahydro-1H-inden-4-yl]-3-oxopropanoyl-CoA + NADH  (cytosol)

29. HIAA
   H2O + 3-[(3aS,4S,5R,7aS)-5-hydroxy-7a-methyl-1-oxo-octahydro-1H-inden-4-yl]-3-oxopropanoyl-CoA -> Acetyl-CoA + 3-[(3aS,4S,5R,7aS)-5-hydroxy-7a-methyl-1-oxo-octahydro-1H-indene-4-carboxylate  (cytosol)